Sphingomonas_sp__MAG_01__testmultiplegenomes_RAST_fbamodel_SEED_model (TheMEMOLab/SalmonMicrobialGenomeAtlas_SMGA): Thiamine metabolism
Organism: Sphingomonas sp.
8 reactions and 6 genes.
The model file names no subsystems; reactions are grouped by the subsystem or pathway that their identifiers have in BiGG, VMH, KEGG or MetaCyc, so a group may be only a fragment of its pathway.

1. ATP:4-amino-5-hydroxymethyl-2-methylpyrimidine 5-phosphotransferase, EC 2.7.1.49
   ATP + Toxopyrimidine → ADP + H+ + 4-Amino-5-phosphomethyl-2-methylpyrimidine  (cytosol_0)
   Genes: Sphingomonas_sp._MAG_01__testmultiplegenomes.RAST.CDS.1877

2. ATP:4-amino-2-methyl-5-phosphomethylpyrimidine phosphotransferase, EC 2.7.4.7
   ATP + H+ + 4-Amino-5-phosphomethyl-2-methylpyrimidine → ADP + 4-Amino-2-methyl-5-diphosphomethylpyrimidine  (cytosol_0)
   Genes: Sphingomonas_sp._MAG_01__testmultiplegenomes.RAST.CDS.1877

3. 2 methyl 4 amino 5 hydroxymethylpyrimidine diphosphate 4 methyl 5 2 phosphoethyl thiazole 2 methyl 4 aminopyridine 5 methenyltransferase, EC 2.5.1.3
   4-Methyl-5--2-phosphoethyl-thiazole + 4-Amino-2-methyl-5-diphosphomethylpyrimidine → PPi + Thiamine phosphate  (cytosol_0)
   Genes: Sphingomonas_sp._MAG_01__testmultiplegenomes.RAST.CDS.232

4. ATP:thiamin-phosphate phosphotransferase, EC 2.7.4.16
   ATP + H+ + Thiamine phosphate → ADP + TPP  (cytosol_0)
   Genes: Sphingomonas_sp._MAG_01__testmultiplegenomes.RAST.CDS.787

5. thiamine phosphate diphosphorylase, EC 2.5.1.3
   2 H+ + 4-Amino-2-methyl-5-diphosphomethylpyrimidine + 2-(2-Carboxy-4-methylthiazol-5-yl)ethyl phosphate → CO2 + PPi + Thiamine phosphate  (cytosol_0)
   Genes: Sphingomonas_sp._MAG_01__testmultiplegenomes.RAST.CDS.232

6. thiC gene name, EC 4.1.99.17
   S-Adenosyl-L-methionine + AIR ⇌ Formate + L-Methionine + H+ + CO + 4-Amino-5-phosphomethyl-2-methylpyrimidine + 5'-Deoxyadenosine  (cytosol_0)
   Genes: Sphingomonas_sp._MAG_01__testmultiplegenomes.RAST.CDS.1828

7. 1-Deoxy-D-xylulose-5-phosphate pyruvate-lyase (carboxylating), EC 2.2.1.7
   Pyruvate + H+ + Glyceraldehyde3-phosphate → CO2 + 1-deoxy-D-xylulose5-phosphate  (cytosol_0)
   Genes: Sphingomonas_sp._MAG_01__testmultiplegenomes.RAST.CDS.2456 or Sphingomonas_sp._MAG_01__testmultiplegenomes.RAST.CDS.3518

8. ATP thiamine diphosphotransferase, EC 2.7.6.2
   ATP + Thiamin → TPP + H+ + AMP  (cytosol_0)
   Genes: unknown gene

Genes: Sphingomonas_sp._MAG_01__testmultiplegenomes.RAST.CDS.232, Sphingomonas_sp._MAG_01__testmultiplegenomes.RAST.CDS.1877, Sphingomonas_sp._MAG_01__testmultiplegenomes.RAST.CDS.2456, Sphingomonas_sp._MAG_01__testmultiplegenomes.RAST.CDS.3518, Sphingomonas_sp._MAG_01__testmultiplegenomes.RAST.CDS.787, Sphingomonas_sp._MAG_01__testmultiplegenomes.RAST.CDS.1828